One subsystem of EcuniculiEC1 (maureencarey/paradigm), a genome-scale metabolic model of an organism or community that the file does not name: 28 reactions and 11 genes.
The model file names no subsystems; reactions are grouped by the subsystem or pathway that their identifiers have in BiGG, VMH, KEGG or MetaCyc, so a group may be only a fragment of its pathway.

reaction | equation | compartment | EC | gene rule | PMID
1-octadecanoyl-sn-glycerol 3-phosphate O-acyltransferase (n-C18:0) | 1-octadecanoyl-sn-glycerol 3-phosphate + Octadecanoyl-ACP (n-C18:0ACP) → Acyl carrier protein + 1,2-dioctadecanoyl-sn-glycerol 3-phosphate | cytosol | 2.3.1.51 | AEWD_100210-t26_1-p1 | -
Phosphatidylserine syntase (n-C16:0) | CDP-1,2-dihexadecanoylglycerol + L-Serine → CMP + H+ + Phosphatidylserine (dihexadecanoyl, n-C16:0) | cytosol | 2.7.8.8 | AEWD_110840-t26_1-p1 | -
Phosphatidylserine syntase (n-C18:0) | CDP-1,2-dioctadecanoylglycerol + L-Serine → CMP + H+ + Phosphatidylserine (dioctadecanoyl, n-C18:0) | cytosol | 2.7.8.8 | AEWD_110840-t26_1-p1 | -
CDP-diacylglycerol synthetase (18:1(9Z)/16:0) | CTP + 3 H+ + 1-(9Z)-octadecenoyl,2-hexadecanoyl-sn-glycerol 3-phosphate → CDP-1-(11Z)-octadecenoyl,2-hexadecanoyl-sn-glycerol + Diphosphate | cytosol | - | AEWD_051250-t26_1-p1 | -
CDP-diacylglycerol: myo-inositol 3-phosphatidyltransferase (18:1(9Z)/16:0) | CDP-1-(11Z)-octadecenoyl,2-hexadecanoyl-sn-glycerol + Myo-Inositol → CMP + 2 H+ + 1-Phosphatidyl-D-myo-inositol (1-(9Z)-octadecenoyl,2-hexadecanoyl, 18:1(9Z)/16:0) | cytosol | - | AEWD_010840-t26_1-p1 | -
Lysophospholipase (18:0) | 1-Acyl-sn-glycero-3-phosphoethanolamine (n-C18:0) + H2O → Sn-Glycero-3-phosphoethanolamine + H+ + Octadecanoate (n-C18:0) | cytosol | - | AEWD_050020-t26_1-p1 | -
Lysophospholipase (18:1(9Z)) | 1-Acyl-sn-glycero-3-phosphoethanolamine (18:1(9Z)) + H2O → Sn-Glycero-3-phosphoethanolamine + H+ + Octadecenoate (18:1(9Z)) | cytosol | - | AEWD_050020-t26_1-p1 | -
Phosphatidylserine syntase (n-C14:1) | CDP-1,2-ditetradec-7-enoylglycerol + L-Serine → CMP + H+ + Phosphatidylserine (ditetradec-7-enoyl, n-C14:1) | cytosol | - | AEWD_110840-t26_1-p1 | -
Phosphatidylserine syntase (n-C16:1) | CDP-1,2-dihexadec-9-enoylglycerol + L-Serine → CMP + H+ + Phosphatidylserine (dihexadec-9-enoyl, n-C16:1) | cytosol | 2.7.8.8 | AEWD_110840-t26_1-p1 | -
Phosphoethanolamine cytidyltransferase | CTP + Ethanolamine phosphate + H+ → CDPethanolamine + Diphosphate | cytosol | 2.7.7.14 | AEWD_110860-t26_1-p1 | -
CDP-ethanolamine: diacylglycerol ethanolamine phosphotransferase (18:0/18:1(9Z)) | 1,2-Diacyl-sn-glycerol (1-octadecanoyl,2-(9Z)-octadecenoyl, 18:0/18:1(9Z)) + CDPethanolamine → CMP + H+ + Phosphatidylethanolamine (18:0/18:1(9Z)) | cytosol | - | AEWD_110600-t26_1-p1 | -
CDP-ethanolamine: diacylglycerol ethanolamine phosphotransferase (18:1(11Z)/18:1(9Z)) | 1,2-Diacyl-sn-glycerol (1-(11Z)-octadecenoyl,2-(9Z)-octadecenoyl, 18:1(11Z)/18:1(9Z)) + CDPethanolamine → CMP + H+ + Phosphatidylethanolamine (18:1(11Z)/18:1(9Z)) | cytosol | - | AEWD_110600-t26_1-p1 | -
CDP-ethanolamine: diacylglycerol ethanolamine phosphotransferase (18:1(9Z)/18:1(9Z)) | 1,2-Diacyl-sn-glycerol (1,2-di-(9Z)-octadecenoyl, 18:1(9Z)/18:1(9Z)) + CDPethanolamine → CMP + H+ + Phosphatidylethanolamine (18:1(9Z)/18:1(9Z)) | cytosol | - | AEWD_110600-t26_1-p1 | -
1-hexadec-7-enoyl-sn-glycerol 3-phosphate O-acyltransferase (n-C16:1) | 1-hexadec-9-enoyl-sn-glycerol 3-phosphate + Cis-hexadec-9-enoyl-[acyl-carrier protein] (n-C16:1) → Acyl carrier protein + 1,2-dihexadec-9-enoyl-sn-glycerol 3-phosphate | cytosol | 2.3.1.51 | AEWD_100210-t26_1-p1 | -
Phosphatidylserine syntase (n-C14:0) | CDP-1,2-ditetradecanoylglycerol + L-Serine → CMP + H+ + Phosphatidylserine (ditetradecanoyl, n-C14:0) | cytosol | - | AEWD_110840-t26_1-p1 | -
Phosphatidylserine syntase (n-C18:1) | CDP-1,2-dioctadec-11-enoylglycerol + L-Serine → CMP + H+ + Phosphatidylserine (dioctadec-11-enoyl, n-C18:1) | cytosol | 2.7.8.8 | AEWD_110840-t26_1-p1 | -
Choline phosphate cytididyltransferase | Choline phosphate + CTP + H+ → CDPcholine + Diphosphate | cytosol | 2.7.7.15 | AEWD_101540-t26_1-p1 | -
CDP-diacylglycerol synthetase (18:1(11Z)/16:0) | CTP + 3 H+ + 1-(11Z)-octadecenoyl,2-hexadecanoyl-sn-glycerol 3-phosphate → CDP-1-(9Z)-octadecenoyl,2-hexadecanoyl-sn-glycerol + Diphosphate | cytosol | - | AEWD_051250-t26_1-p1 | -
CDP-diacylglycerol: myo-inositol 3-phosphatidyltransferase (18:1(11Z)/16:0) | CDP-1-(9Z)-octadecenoyl,2-hexadecanoyl-sn-glycerol + Myo-Inositol → CMP + 2 H+ + 1-Phosphatidyl-D-myo-inositol (1-(11Z)-octadecenoyl,2-hexadecanoyl, 18:1(11Z)/16:0) | cytosol | - | AEWD_010840-t26_1-p1 | -
Lysophospholipase (18:1(11Z)) | 1-Acyl-sn-glycero-3-phosphoethanolamine (18:1(11Z)) + H2O → Sn-Glycero-3-phosphoethanolamine + H+ + Octadecenoate (n-C18:1) | cytosol | - | AEWD_050020-t26_1-p1 | -
Lysophospholipase (18:2(9Z,12Z)) | 1-Acyl-sn-glycero-3-phosphoethanolamine (18:2(9Z,12Z)) + H2O → Sn-Glycero-3-phosphoethanolamine + H+ + Linoleic acid (all cis C18:2) n-6 | cytosol | - | AEWD_050020-t26_1-p1 | -
1-tetradecanoyl-sn-glycerol 3-phosphate O-acyltransferase (n-C12:0) | 1-dodecanoyl-sn-glycerol 3-phosphate + Dodecanoyl-ACP (n-C12:0ACP) → Acyl carrier protein + 1,2-didodecanoyl-sn-glycerol 3-phosphate | cytosol | 2.3.1.51 | AEWD_100210-t26_1-p1 | -
1-hexadecanoyl-sn-glycerol 3-phosphate O-acyltransferase (n-C16:0) | 1-hexadecanoyl-sn-glycerol 3-phosphate + Palmitoyl-ACP (n-C16:0ACP) → Acyl carrier protein + 1,2-dihexadecanoyl-sn-glycerol 3-phosphate | cytosol | 2.3.1.51 | AEWD_100210-t26_1-p1 | -
1-octadec-7-enoyl-sn-glycerol 3-phosphate O-acyltransferase (n-C18:1) | 1-octadec-11-enoyl-sn-glycerol 3-phosphate + Cis-octadec-11-enoyl-[acyl-carrier protein] (n-C18:1) → Acyl carrier protein + 1,2-dioctadec-11-enoyl-sn-glycerol 3-phosphate | cytosol | 2.3.1.51 | AEWD_100210-t26_1-p1 | -
Glycerophosphodiester phosphodiesterase (Glycerophosphocholine) | Sn-Glycero-3-phosphocholine + H2O → Choline + Glycerol 3-phosphate + H+ | cytosol | 3.1.4.46, 3.1.4.2 | AEWD_011240-t26_1-p1 | -
Glycerol 3 phosphate dehydrogenase  menaquinone 7 | Glycerol 3-phosphate + Menaquinone 7 → Dihydroxyacetone phosphate + Menaquinol 7 | cytosol | - | AEWD_100790-t26_1-p1 | -
Glycerol 3 phosphate dehydrogenase  NAD | Dihydroxyacetone phosphate + H+ + NADH → Glycerol 3-phosphate + NAD+ | cytosol | 1.1.1.94, 1.1.1.8 | AEWD_050200-t26_1-p1 | -
Phosphatidylserine syntase (n-C12:0) | CDP-1,2-didodecanoylglycerol + L-Serine → CMP + H+ + Phosphatidylserine (didodecanoyl, n-C12:0) | cytosol | 2.7.8.8 | AEWD_110840-t26_1-p1 | -

Subsystem: Glycerophospholipid metabolism